Cardiolipin Biosynthesis CL(16:0/20:5(5Z,8Z,11Z,14Z,17Z)/14:0/14:0) (SMP0207547)

Organism: Homo sapiens
Category: Metabolite Pathway / Metabolic

Summary:
Cardiolipin (CL) is an important component of the inner mitochondrial membrane where it constitutes about 20% of the total lipid composition. It is essential for the optimal function of numerous enzymes that are involved in mitochondrial energy metabolism (Wikipedia). Cardiolipin biosynthesis occurs mainly in the mitochondria, but there also exists an alternative synthesis route for CDP-diacylglycerol that takes place in the endoplasmic reticulum. This second route may supplement this pathway. All membrane-localized enzymes are coloured dark green in the image. First, dihydroxyacetone phosphate (or glycerone phosphate) from glycolysis is used by the cytosolic enzyme glycerol-3-phosphate dehydrogenase [NAD(+)] to synthesize sn-glycerol 3-phosphate. Second, the mitochondrial outer membrane enzyme glycerol-3-phosphate acyltransferase esterifies an acyl-group to the sn-1 position of sn-glycerol 3-phosphate to form 1-acyl-sn-glycerol 3-phosphate (lysophosphatidic acid or LPA). Third, the enzyme 1-acyl-sn-glycerol-3-phosphate acyltransferase converts LPA into phosphatidic acid (PA or 1,2-diacyl-sn-glycerol 3-phosphate) by esterifying an acyl-group to the sn-2 position of the glycerol backbone. PA is then transferred to the inner mitochondrial membrane to continue cardiolipin synthesis. Fourth, magnesium-dependent phosphatidate cytidylyltransferase catalyzes the conversion of PA into CDP-diacylglycerol. Fifth, CDP-diacylglycerol--glycerol-3-phosphate 3-phosphatidyltransferase synthesizes phosphatidylglycerophosphate (PGP). Sixth, phosphatidylglycerophosphatase and protein-tyrosine phosphatase dephosphorylates PGP to form phosphatidylglycerol (PG). Last, cardiolipin synthase catalyzes the synthesis of cardiolipin by transferring a phosphatidyl group from a second CDP-diacylglycerol to PG. It requires a divalent metal cation cofactor.

Proteins:
Glycerol-3-phosphate dehydrogenase [NAD(+)], cytoplasmic (GPD1, P21695); 1-Acyl-sn-glycerol-3-phosphate acyltransferase epsilon (AGPAT5, Q9NUQ2); Phosphatidate cytidylyltransferase 2 (CDS2, O95674); CDP-diacylglycerol--glycerol-3-phosphate 3-phosphatidyltransferase, mitochondrial (PGS1, Q32NB8); Phosphatidylglycerophosphatase and protein-tyrosine phosphatase 1 (PTPMT1, Q8WUK0); Cardiolipin synthase (CRLS1, Q9UJA2); Glycerol-3-phosphate acyltransferase

Genes in the diagram:
GPAM

Metabolites:
CDP-DG(14:0/14:0); CDP-DG(16:0/20:5(5Z,8Z,11Z,14Z,17Z)); Coenzyme A; Cytidine monophosphate; Cytidine triphosphate; Dihydroxyacetone phosphate; Eicosapentaenoyl-CoA; Glycerol 3-phosphate; Hydrogen Ion; LysoPA(16:0/0:0); NAD; NADH; PA(16:0/20:5(5Z,8Z,11Z,14Z,17Z)); PG(16:0/16:0); PGP(16:0/20:5(5Z,8Z,11Z,14Z,17Z)); Phosphate; Pyrophosphate; Water

Reactions among these elements:
1. Dihydroxyacetone phosphate + NADH => Glycerol 3-phosphate + NAD; catalysed by Glycerol-3-phosphate dehydrogenase [NAD(+)], cytoplasmic (GPD1)
2. CDP-DG(16:0/20:5(5Z,8Z,11Z,14Z,17Z)) + Glycerol 3-phosphate => PGP(16:0/20:5(5Z,8Z,11Z,14Z,17Z)) + Cytidine monophosphate; catalysed by CDP-diacylglycerol--glycerol-3-phosphate 3-phosphatidyltransferase, mitochondrial
3. LysoPA(16:0/0:0) + Eicosapentaenoyl-CoA => Coenzyme A + PA(16:0/20:5(5Z,8Z,11Z,14Z,17Z)); catalysed by 1-Acyl-sn-glycerol-3-phosphate acyltransferase epsilon

References:
PMID 16678169, PMID 21173190, PMID 22409430, PMID 16460752, PMID 24549054, PMID 7772607, PMID 14702039, PMID 17974005